Novobiocin biosynthesis - Xanthomonas citri pv. citri NT17
KEGG pathway xcn00401
Organism: Xanthomonas citri pv. citri NT17 (Prokaryotes > Bacteria > other Gammaproteobacteria > Xanthomonas)
The steps and any description are KEGG's general ones. This genome's genes are matched to them by orthology.
Class: Metabolism > Biosynthesis of other secondary metabolites

[Reactions]
L-Tyrosine <=> 3-(4-Hydroxyphenyl)pyruvate. L-Tyrosine + 2-Oxoglutarate <=> 3-(4-Hydroxyphenyl)pyruvate + L-Glutamate (R00734, EC 2.6.1.57, 2.6.1.9). Catalysed by histidinol-phosphate aminotransferase: J169_01777, J169_03605, J169_01983; aromatic-amino-acid transaminase: J169_00235.
Prephenate => 3-(4-Hydroxyphenyl)pyruvate. Prephenate + NAD+ <=> 3-(4-Hydroxyphenyl)pyruvate + CO2 + NADH + H+ (R01728, EC 1.3.1.12). Catalysed by prephenate dehydrogenase: J169_01672.
